One subsystem of AGORA2 Mycobacterium abscessus 4S 0726 RB, a genome-scale metabolic model of Mycobacterium abscessus 4S 0726 RB, version 2.01: 36 reactions and 67 genes.
Reactions are grouped by the subsystem they have in other AGORA2 strains.

1. (S)-2-methylbutanoyl-CoA:enzyme N6-(dihydrolipoyl)lysine S-(2-methylbutanoyl)transferase, EC 2.3.1.168
   2-methylbutanoyl-CoA(4-) + dihydrolipoamide ⇌ S-(2-Methylbutanoyl)-dihydrolipoamide + CoA  (cytoplasm)
   Genes: HK00_RS16970 or HK00_RS02805
   MetaNetX MNXR80058

2. 3-methylbutanoyl-CoA:enzyme N6-(dihydrolipoyl)lysine, EC 2.3.1.168
   dihydrolipoamide + Isovaleryl-CoA ⇌ S-(2-Methylbutanoyl)-dihydrolipoamide + CoA  (cytoplasm)
   Genes: HK00_RS16970 or HK00_RS02805
   MetaNetX MNXR80105

3. (S)-2-methylbutanoyl-coa[c]:acceptor 2,3-oxidoreductase, EC 1.3.8.1, 1.3.8.7, 1.3.99.12
   2-methylbutanoyl-CoA(4-) + FAD ⇌ 2-methylcrotonoyl-CoA(4-) + FADH2  (cytoplasm)
   Genes: HK00_RS20145 or HK00_RS09405
   MetaNetX MNXR81481

4. 3-hydroxyisobutyryl-CoA hydrolase, EC 3.1.2.4
   (S)-3-Hydroxyisobutyryl-CoA + H2O → 3-hydroxy-2-methylpropanoate + CoA + H+  (cytoplasm)
   Genes: HK00_RS20150
   MetaNetX MNXR32754

5. 3 hydroxyisobutyrate dehydrogenase, EC 1.1.1.31
   3-hydroxy-2-methylpropanoate + NAD+ → 2-methyl-3-oxopropanoate + H+ + NADH  (cytoplasm)
   Genes: HK00_RS19985 or HK00_RS04500 or HK00_RS20155 or HK00_RS06530 or HK00_RS21590 or HK00_RS22025 or HK00_RS22035
   MetaNetX MNXR2960

6. methylmalonate-semialdehyde dehydrogenase, EC 1.2.1.27
   2-methyl-3-oxopropanoate + CoA + NAD+ → CO2 + NADH + Propanoyl-CoA  (cytoplasm)
   Genes: HK00_RS0123745 or HK00_RS20140 or HK00_RS05110
   MetaNetX MNXR3609

7. (S)-2-methylbutanoyl-CoA:oxygen 2,3-oxidoreductase, EC 1.3.8.1
   2 2-methylbutanoyl-CoA(4-) + O2 → 2 2-methylcrotonoyl-CoA(4-) + 2 H2O  (cytoplasm)
   Genes: HK00_RS15060 or HK00_RS22840 or HK00_RS05160 or HK00_RS06220 or HK00_RS09410 or HK00_RS12025 or HK00_RS01005 or HK00_RS08870 or HK00_RS08785 or HK00_RS02180 or HK00_RS02830 or HK00_RS22835 or HK00_RS20675 or HK00_RS14735 or HK00_RS22845 or HK00_RS11615 or HK00_RS15615 or HK00_RS17375
   MetaNetX MNXR79601

8. 3-Methylbutanoyl-CoA:(acceptor) 2,3-oxidoreductase, EC 1.3.8.4
   FAD + Isovaleryl-CoA ⇌ 3-methylbut-2-enoyl-CoA(4-) + FADH2  (cytoplasm)
   Genes: HK00_RS04280 or HK00_RS20660
   MetaNetX MNXR81484

9. Methylcrotonyl-CoA carboxylase, EC 6.4.1.4
   3-methylbut-2-enoyl-CoA(4-) + ATP + Bicarbonate ⇌ trans-3-methylglutaconyl-CoA(5-) + ADP + H+ + phosphate  (cytoplasm)
   Genes: HK00_RS20670 or HK00_RS04275 or ((HK00_RS20665 or HK00_RS08810 or HK00_RS04270) and unknown gene)
   MetaNetX MNXR3438

10. (S)-3-Hydroxy-3-methylglutaryl-CoA hydro-lyase, EC 4.2.1.18
   Hydroxymethylglutaryl-CoA ⇌ trans-3-methylglutaconyl-CoA(5-) + H2O  (cytoplasm)
   Genes: HK00_RS20680
   MetaNetX MNXR3519

11. acyl-CoA dehydrogenase (Isobutiryl-CoA), EC 1.3.8.1
   2 isobutyryl-CoA(4-) + O2 → 2 2-Methylprop-2-enoyl-CoA + 2 H2O  (cytoplasm)
   Genes: HK00_RS17375 or HK00_RS15615 or HK00_RS11615 or HK00_RS22845 or HK00_RS14735 or HK00_RS02830 or HK00_RS22835 or HK00_RS20675 or HK00_RS01005 or HK00_RS08870 or HK00_RS08785 or HK00_RS02180 or HK00_RS12025
   MetaNetX MNXR428

12. 2-Methylpropanoyl-coa[c]:(acceptor) 2,3-oxidoreductase, EC 1.3.8.1, 1.3.8.7, 1.3.99.12
   FAD + isobutyryl-CoA(4-) ⇌ 2-Methylprop-2-enoyl-CoA + FADH2  (cytoplasm)
   Genes: HK00_RS20145 or HK00_RS09405
   MetaNetX MNXR81485

13. dihydroxy-acid dehydratase (2,3-dihydroxy-3-methylbutanoate), EC 4.2.1.9
   (R)-2,3-Dihydroxy-3-methylbutanoate → 3-methyl-2-oxobutanoate + H2O  (cytoplasm)
   Genes: 1001727.3.3904.peg or 1001727.3.4001.peg
   MetaNetX MNXR68691

14. 3-methyl-2-oxobutanoate synthase, EC 2.3.3.13, 4.1.3.12
   3-Carboxy-3-hydroxy-4-methylpentanoate + CoA + H+ ⇌ 3-methyl-2-oxobutanoate + Acetyl-CoA + H2O  (cytoplasm)
   Genes: 1001727.3.4597.peg
   MetaNetX MNXR3135

15. Valine Transaminase, EC 2.6.1.42, 2.6.1.6
   2-Oxoglutarate + L-valine ⇌ 3-methyl-2-oxobutanoate + L-glutamate  (cytoplasm)
   Genes: 1001727.3.1250_18.peg
   KEGG R01214; MetaNetX MNXR96230

16. Isoleucine Transaminase, EC 2.6.1.42
   2-Oxoglutarate + L-isoleucine ⇌ 3-methyl-2-oxopentanoate + L-glutamate  (cytoplasm)
   Genes: 1001727.3.1250_18.peg
   Rhea 24804; KEGG R02199; MetaNetX MNXR96228

17. Leucine Transaminase, EC 2.6.1.42, 2.6.1.6, 2.6.1.67
   2-Oxoglutarate + L-leucine ⇌ 4-methyl-2-oxopentanoate + L-glutamate  (cytoplasm)
   Genes: 1001727.3.1250_18.peg
   Rhea 18324; KEGG R01090; MetaNetX MNXR96229

18. 2-methylpropanoyl-coa[c]:enzyme N6-(dihydrolipoyl)lysine, EC 2.3.1.168
   dihydrolipoamide + isobutyryl-CoA(4-) ⇌ S-(2-Methylpropanoyl)-dihydrolipoamide + CoA  (cytoplasm)
   Genes: HK00_RS16970 or HK00_RS02805
   MetaNetX MNXR79575

19. (2R,3S)-3-methylmalate:NAD+ oxidoreductase
   D-erythro-3-Methylmalate + NAD+ → 2-Oxobutanoate + CO2 + NADH  (cytoplasm)
   Genes: 1001727.3.2562.peg

20. (S)-2-Aceto-2-hydroxybutanoate pyruvate-lyase (carboxylating), EC 2.2.1.6
   2-Oxobutanoate + Hydroxy ethyl Thiamin diphosphate ⇌ (S)-2-Aceto-2-hydroxybutanoate + Thiamine diphosphate  (cytoplasm)
   Genes: 1001727.3.2578_7.peg or 1001727.3.2579_6.peg
   MetaNetX MNXR79679

21. (S)-2-Aceto-2-hydroxybutanoate isomerase, EC 1.1.1.86, 5.4.99.3
   (S)-2-Aceto-2-hydroxybutanoate ⇌ (R)-3-Hydroxy-3-methyl-2-oxopentanoate  (cytoplasm)
   Genes: HK00_RS10580
   MetaNetX MNXR76597

22. (R)-2,3-Dihydroxy-3-methylpentanoate:NADP+ oxidoreductase, EC 1.1.1.86
   (R)-2,3-Dihydroxy-3-methylpentanoate + NADP+ ⇌ (R)-3-Hydroxy-3-methyl-2-oxopentanoate + H+ + NADPH  (cytoplasm)
   Genes: HK00_RS10580
   MetaNetX MNXR83171

23. ketol-acid reductoisomerase (2-Acetolactate), EC 1.1.1.86
   (S)-2-Aceto-2-hydroxybutanoate + H+ + NADPH ⇌ (R)-2,3-Dihydroxy-3-methylpentanoate + NADP+  (cytoplasm)
   Genes: 1001727.3.2577.peg

24. Dihydroxy-acid dehydratase (2,3-dihydroxy-3-methylpentanoate), EC 4.2.1.9
   (R)-2,3-Dihydroxy-3-methylpentanoate → 3-methyl-2-oxopentanoate + H2O  (cytoplasm)
   Genes: 1001727.3.3904.peg or 1001727.3.4001.peg
   MetaNetX MNXR79704

25. pyruvatethiamin diphosphate acetaldehydetransferase, EC 2.2.1.6
   H+ + Pyruvate + Thiamine diphosphate → CO2 + Hydroxy ethyl Thiamin diphosphate  (cytoplasm)
   Genes: (HK00_RS10570 and HK00_RS10575) or HK00_RS17275 or (HK00_RS02795 and HK00_RS02800)
   MetaNetX MNXR73600

26. 2-Acetolactate pyruvate-lyase (carboxylating), EC 2.2.1.6
   (S)-2-Acetolactate + Thiamine diphosphate ⇌ Hydroxy ethyl Thiamin diphosphate + Pyruvate  (cytoplasm)
   Genes: 1001727.3.2578_7.peg or 1001727.3.2579_6.peg
   MetaNetX MNXR70454

27. Lipoamide synthase, EC 1.2.4.1
   S-Acetyldihydrolipoamide + Thiamine diphosphate → Hydroxy ethyl Thiamin diphosphate + lipoamide  (cytoplasm)
   Genes: HK00_RS17275 or (HK00_RS02800 and HK00_RS02795)
   MetaNetX MNXR79609

28. 3-isopropylmalate dehydrogenase (EC 1.1.1.85)
   3-Carboxy-2-hydroxy-4-methylpentanoate + NAD+ ⇌ 3-Carboxy-4-methyl-2-oxopentanoate + H+ + NADH  (cytoplasm)
   Genes: 1001727.3.2562.peg
   MetaNetX MNXR3132

29. 2-Oxo-4-methyl-3-carboxypentanoate decarboxylation, EC 1.1.1.85
   3-Carboxy-4-methyl-2-oxopentanoate + H+ → 4-methyl-2-oxopentanoate + CO2  (cytoplasm)
   MetaNetX MNXR3962

30. 3-isopropylmalate dehydratase, EC 4.2.1.33
   3-Carboxy-2-hydroxy-4-methylpentanoate ⇌ 2-Isopropylmaleate + H2O  (cytoplasm)
   Genes: 1001727.3.2552_16.peg or 1001727.3.2553_15.peg
   MetaNetX MNXR3134

31. 2-isopropylmalate hydratase, EC 4.2.1.33
   2-Isopropylmaleate + H2O ⇌ 3-Carboxy-3-hydroxy-4-methylpentanoate  (cytoplasm)
   Genes: 1001727.3.2552_16.peg or 1001727.3.2553_15.peg
   MetaNetX MNXR3133

32. ketol-acid reductoisomerase (2,3-dihydroxy-3-methylbutanoate), EC 1.1.1.86
   (R)-2,3-Dihydroxy-3-methylbutanoate + NADP+ ⇌ (S)-2-Acetolactate + H+ + NADPH  (cytoplasm)
   Genes: 1001727.3.2577.peg
   MetaNetX MNXR69294

33. (S)-2-Acetolactate isomerase, EC 5.4.99.3, 1.1.1.86
   (S)-2-Acetolactate ⇌ 2-Oxo-3-hydroxyisovalerate  (cytoplasm)
   Genes: 1001727.3.2577.peg
   MetaNetX MNXR74397

34. ketol-acid reductoisomerase (2,3-dihydroxy-3-methylbutanoate), EC 1.1.1.86
   (R)-2,3-Dihydroxy-3-methylbutanoate + NADP+ ⇌ 2-Oxo-3-hydroxyisovalerate + H+ + NADPH  (cytoplasm)
   Genes: 1001727.3.2577.peg
   MetaNetX MNXR74267

35. 2-Methylacetyl-CoA thiolase, EC 2.3.1.16
   2-methylacetoacetyl-CoA(4-) + CoA → Acetyl-CoA + Propanoyl-CoA  (cytoplasm)
   Genes: HK00_RS21595 or HK00_RS21655 or HK00_RS04685 or HK00_RS22810 or HK00_RS09555 or HK00_RS18830 or HK00_RS20125 or HK00_RS21030 or HK00_RS17370 or HK00_RS00755
   MetaNetX MNXR342

36. methylmalonate-semialdehyde dehydrogenase (malonic semialdehyde), EC 1.2.1.27
   CoA + 3-oxopropanoate + NAD+ → Acetyl-CoA + CO2 + NADH  (cytoplasm)
   Genes: HK00_RS05110 or HK00_RS20140 or HK00_RS0123745
   MetaNetX MNXR3607

Subsystem: Valine, leucine, and isoleucine metabolism